modelGb8_bin50 (Angione-Lab/XTREAM-WP2-metabolic-modelling): Purine and Pyrimidine Biosynthesis
Organism: an organism or community that the file does not name
17 reactions and 9 genes.
The model file names no subsystems; reactions are grouped by the subsystem or pathway that their identifiers have in BiGG, VMH, KEGG or MetaCyc, so a group may be only a fragment of its pathway.

1. Adenylosuccinate synthase (ADSS), EC 6.3.4.4
   L-Aspartate + GTP + IMP => N6-(1,2-Dicarboxyethyl)-AMP + GDP + 2 H+ + Phosphate  (cytosol)
   Genes: NODE_619_length_26254_cov_22_269667
   Rhea 15753, 15754; KEGG R01135; MetaNetX MNXR95495

2. Adenylsuccinate lyase (ADSL1r), EC 4.3.2.2
   N6-(1,2-Dicarboxyethyl)-AMP <=> AMP + Fumarate  (cytosol)
   Rhea 16853, 16854; KEGG R01083; MetaNetX MNXR95493

3. Aminoimidazole riboside kinase (AIRSK)
   Aminoimidazole-riboside + ATP => ADP + 5-amino-1-(5-phospho-D-ribosyl)imidazole + 3 H+  (cytosol)
   MetaNetX MNXR95647

4. Aspartate carbamoyltransferase (ASPCT), EC 2.1.3.2
   L-Aspartate + Carbamoyl phosphate => N-Carbamoyl-L-aspartate + H+ + Phosphate  (cytosol)
   Genes: NODE_9042_length_7735_cov_17_636589
   Rhea 20013, 20014; KEGG R01397; MetaNetX MNXR96080

5. Dihydroorotase (DHORTS), EC 3.5.2.3
   (S)-Dihydroorotate + H2O <=> N-Carbamoyl-L-aspartate + H+  (cytosol)
   Genes: NODE_9042_length_7735_cov_17_636589
   Rhea 24296, 24297; KEGG R01993; MetaNetX MNXR97428

6. CTP synthase (glutamine) (CTPS2), EC 6.3.4.2
   ATP + L-Glutamine + H2O + UTP => ADP + CTP + L-Glutamate + 2 H+ + Phosphate  (cytosol)
   Genes: NODE_117165_length_1643_cov_17_283375
   Rhea 26426, 26427; KEGG R00573; MetaNetX MNXR96945

7. Glutamine phosphoribosyldiphosphate amidotransferase (GLUPRT), EC 2.4.2.14
   L-Glutamine + H2O + 5-Phospho-alpha-D-ribose 1-diphosphate => L-Glutamate + Diphosphate + 5-Phospho-beta-D-ribosylamine  (cytosol)
   Rhea 14905, 14906; KEGG R01072; MetaNetX MNXR100287

8. Phosphoribosylglycinamide synthase (PRAGSr), EC 6.3.4.13
   ATP + Glycine + 5-Phospho-beta-D-ribosylamine <=> ADP + N1-(5-Phospho-D-ribosyl)glycinamide + H+ + Phosphate  (cytosol)
   KEGG R04144; MetaNetX MNXR103139

9. Phosphoribosylglycinamide formyltransferase (GARFT), EC 2.1.2.2
   10-Formyltetrahydrofolate + N1-(5-Phospho-D-ribosyl)glycinamide <=> N2-Formyl-N1-(5-phospho-D-ribosyl)glycinamide + H+ + 5,6,7,8-Tetrahydrofolate  (cytosol)
   Genes: NODE_18625_length_5216_cov_15_975586
   Rhea 15053, 15054; KEGG R04325; MetaNetX MNXR99623

10. Phosphoribosylformylglycinamidine synthase (PRFGS), EC 6.3.5.3
   ATP + N2-Formyl-N1-(5-phospho-D-ribosyl)glycinamide + L-Glutamine + H2O => ADP + 2-(Formamido)-N1-(5-phospho-D-ribosyl)acetamidine + L-Glutamate + 2 H+ + Phosphate  (cytosol)
   Genes: NODE_5410_length_10111_cov_13_841388
   Rhea 17129, 17130; MetaNetX MNXR138721

11. Phosphoribosylaminoimidazole synthase (PRAIS), EC 6.3.3.1
   ATP + 2-(Formamido)-N1-(5-phospho-D-ribosyl)acetamidine => ADP + 5-amino-1-(5-phospho-D-ribosyl)imidazole + H+ + Phosphate  (cytosol)
   Genes: NODE_5659_length_9890_cov_14_679004
   Rhea 23032, 23033; MetaNetX MNXR138720

12. IMP dehydrogenase (IMPD), EC 1.1.1.205
   H2O + IMP + NAD+ => H+ + NADH + Xanthosine 5'-phosphate  (cytosol)
   Genes: NODE_213752_length_1074_cov_17_151129
   Rhea 11708, 11709; KEGG R01130; MetaNetX MNXR100830

13. GMP synthase (GMPS), EC 6.3.5.2
   ATP + Ammonium + Xanthosine 5'-phosphate => AMP + GMP + 2 H+ + Diphosphate  (cytosol)
   Genes: NODE_85_length_53242_cov_23_685938
   Rhea 18301, 18302; KEGG R01230; MetaNetX MNXR100383

14. Guanylate kinase  GMPdATP (GK2), EC 2.7.4.8
   DATP + GMP <=> DADP + GDP  (cytosol)
   MetaNetX MNXR100145

15. GMP synthase (GMPS2), EC 6.3.5.2
   ATP + L-Glutamine + H2O + Xanthosine 5'-phosphate => AMP + L-Glutamate + GMP + 2 H+ + Diphosphate  (cytosol)
   Genes: NODE_85_length_53242_cov_23_685938
   Rhea 11680, 11681; KEGG R01231; MetaNetX MNXR100384

16. Pseudouridine kinase (PSURIK)
   ATP + Pseudouridine => ADP + H+ + Pseudouridine 5 phosphate  (cytosol)

17. YUMP synthetase (YUMPS)
   Alpha-D-Ribose 5-phosphate + Uracil <=> H2O + Pseudouridine 5 phosphate  (cytosol)
   Genes: NODE_217556_length_1060_cov_13_235821
   MetaNetX MNXR103310

Genes: NODE_619_length_26254_cov_22_269667, NODE_9042_length_7735_cov_17_636589, NODE_117165_length_1643_cov_17_283375, NODE_18625_length_5216_cov_15_975586, NODE_85_length_53242_cov_23_685938, NODE_213752_length_1074_cov_17_151129, NODE_5659_length_9890_cov_14_679004, NODE_5410_length_10111_cov_13_841388, NODE_217556_length_1060_cov_13_235821